AGORA2 Streptococcus mutans TCI 152: Alanine and aspartate metabolism
Organism: Streptococcus mutans TCI 152
8 reactions and 13 genes.

- L-alanine ⇌ D-alanine in the cytosol. Alanine Racemase (EC 5.1.1.1), encoded by K7K_RS0107940 or WP_002263464.1.
- 2 D-alanine + ATP → ADP + D-Alanyl-D-alanine + H+ + phosphate in the cytosol. D-alanine--D-alanine ligase (EC 6.3.2.4), no gene assigned.
- N-acetyl-L-aspartate(2-) + H2O → Acetate + L-aspartate in the cytosol. N-Acetyl-L-Aspartate Amidohydrolase (EC 3.5.1.15), encoded by K7K_RS0107895.
- L-aspartate + ATP + L-citrulline → AMP + N(omega)-(L-Arginino)succinate + H+ + Diphosphate in the cytosol. Argininosuccinate Synthase (EC 6.3.4.5), encoded by WP_002264885.1 or K7K_RS0101380.
- N(omega)-(L-Arginino)succinate ⇌ L-arginine + Fumarate in the cytosol. Argininosuccinate Lyase (EC 4.3.2.1), encoded by argH [WP_002265787.1] or K7K_RS0101385.
- L-aspartate + ATP + L-glutamine + H2O → AMP + L-asparagine + L-glutamate + H+ + Diphosphate in the cytosol. Asparagine Synthase (Glutamine-Hydrolysing) (EC 6.3.5.4), no gene assigned.
- L-asparagine + H2O → L-aspartate + Ammonium in the cytosol. L-Asparagine Amidohydrolase / Cyanoamino Acid Metabolism / Nitrogen Metabolism Ec:3.5.1.1 Ec:3.5.1.38, encoded by K7K_RS0107925 or WP_002271208.1.
- 2-Oxoglutarate + L-aspartate ⇌ L-glutamate + Oxaloacetate in the cytosol. Aspartate Transaminase (EC 2.6.1.1), encoded by K7K_RS0103545 or WP_002278564.1 or K7K_RS0102795 or K7K_RS0105800.